# Metabolic pathways - Thermosipho melanesiensis (part 3 of 5)
KEGG pathway tme01100
Organism: Thermosipho melanesiensis (Prokaryotes > Bacteria > Thermotogota > Thermosipho)
Projected from a reference pathway through KEGG orthologs, so not all of it need apply to this organism.

Thiamine biosynthesis, prokaryotes, AIR (+ DXP/tyrosine) => TMP/TPP (module M00127, partly present)
(4) 1-Deoxy-D-xylulose 5-phosphate + Iminoglycine + Thiocarboxy-[sulfur-carrier protein] <=> 2-[(2R,5Z)-2-Carboxy-4-methylthiazol-5(2H)-ylidene]ethyl phosphate. Reaction R10247. No gene is listed for this step.
(5) 2-[(2R,5Z)-2-Carboxy-4-methylthiazol-5(2H)-ylidene]ethyl phosphate <=> 2-(2-Carboxy-4-methylthiazol-5-yl)ethyl phosphate. Reaction R09977. No gene is listed for this step.
(6) New starting compound: Aminoimidazole ribotide <=> 4-Amino-2-methyl-5-(phosphooxymethyl)pyrimidine. Aminoimidazole ribotide + S-Adenosyl-L-methionine <=> 4-Amino-2-methyl-5-(phosphooxymethyl)pyrimidine + 5'-Deoxyadenosine + L-Methionine + Formate + CO (R03472, EC 4.1.99.17). Catalysed by phosphomethylpyrimidine synthase: Tmel_1592.
(7) 4-Amino-2-methyl-5-(phosphooxymethyl)pyrimidine <=> 4-Amino-5-hydroxymethyl-2-methylpyrimidine diphosphate. ATP + 4-Amino-2-methyl-5-(phosphooxymethyl)pyrimidine <=> ADP + 4-Amino-5-hydroxymethyl-2-methylpyrimidine diphosphate (R04509, EC 2.7.4.7). Catalysed by hydroxymethylpyrimidine kinase / phosphomethylpyrimidine kinase / thiamine-phosphate diphosphorylase: Tmel_1594.
(8) 4-Amino-5-hydroxymethyl-2-methylpyrimidine diphosphate + 2-(2-Carboxy-4-methylthiazol-5-yl)ethyl phosphate <=> Thiamin monophosphate. 4-Amino-5-hydroxymethyl-2-methylpyrimidine diphosphate + 2-(2-Carboxy-4-methylthiazol-5-yl)ethyl phosphate <=> Thiamin monophosphate + Diphosphate + CO2 (R10712, EC 2.5.1.3). Catalysed by hydroxymethylpyrimidine kinase / phosphomethylpyrimidine kinase / thiamine-phosphate diphosphorylase: Tmel_1594.
(9) Thiamin monophosphate <=> Thiamin diphosphate. Reaction R00617. No gene is listed for this step.

Pyrimidine deoxyribonucleotide biosynthesis, UDP => dTTP (module M00938, partly present)
(1) UDP <=> dUDP. Reaction R02018 (Tmel_0606), as in step 7 of module M00053.
(2) dUDP <=> dUTP. Reaction R02331 (Tmel_0381), as in step 8 of module M00053.
(3) dUTP <=> dUMP. Reaction R02100. No gene is listed for this step.
(4) dUMP <=> dTMP. 5,10-Methylenetetrahydrofolate + dUMP + NADPH + H+ <=> Tetrahydrofolate + dTMP + NADP+ (R06613, EC 2.1.1.148). Catalysed by thymidylate synthase (FAD): Tmel_1909.
(5) dTMP <=> dTDP. ATP + dTMP <=> ADP + dTDP (R02094, EC 2.7.4.9). Catalysed by dTMP kinase: Tmel_0927.
(6) dTDP <=> dTTP. ATP + dTDP <=> ADP + dTTP (R02093, EC 2.7.4.6). Catalysed by nucleoside-diphosphate kinase: Tmel_0381.

Pantothenate biosynthesis, valine/L-aspartate => pantothenate (module M00119, partly present)
(1) L-Valine <=> 3-Methyl-2-oxobutanoic acid. L-Valine + 2-Oxoglutarate <=> 3-Methyl-2-oxobutanoic acid + L-Glutamate (R01214, EC 2.6.1.42). Catalysed by branched-chain amino acid aminotransferase: Tmel_0673.
(2) 3-Methyl-2-oxobutanoic acid <=> 2-Dehydropantoate. 5,10-Methylenetetrahydrofolate + 3-Methyl-2-oxobutanoic acid + H2O <=> Tetrahydrofolate + 2-Dehydropantoate (R01226, EC 2.1.2.11). Catalysed by 3-methyl-2-oxobutanoate hydroxymethyltransferase: Tmel_1307.
(3) 2-Dehydropantoate <=> (R)-Pantoate. Reaction R02472. No gene is listed for this step.
(4) New starting compound: L-Aspartate <=> beta-Alanine. L-Aspartate <=> beta-Alanine + CO2 (R00489, EC 4.1.1.11). Catalysed by aspartate 1-decarboxylase: Tmel_0284.
(5) (R)-Pantoate + beta-Alanine <=> Pantothenate. ATP + (R)-Pantoate + beta-Alanine <=> AMP + Diphosphate + Pantothenate (R02473, EC 6.3.2.1). Catalysed by pantoate--beta-alanine ligase: Tmel_1610.

Adenine ribonucleotide degradation, AMP => Urate (module M00958, partly present)
(1) AMP <=> IMP. Reaction R00181. No gene is listed for this step.
(2) IMP <=> Inosine. IMP + H2O <=> Inosine + Orthophosphate (R01126, EC 3.1.3.5). Catalysed by 5'/3'-nucleotidase: Tmel_0836; 5'-nucleotidase / UDP-sugar diphosphatase: Tmel_0123.
(3) From the substrate of step 1: AMP <=> Adenosine. AMP + H2O <=> Adenosine + Orthophosphate (R00183, EC 3.1.3.5). Catalysed by 5'/3'-nucleotidase: Tmel_0836; 5'-nucleotidase / UDP-sugar diphosphatase: Tmel_0123.
(4) Adenosine <=> Inosine. Adenosine + H2O <=> Inosine + Ammonia (R01560, EC 3.5.4.4). Catalysed by purine-nucleoside/S-methyl-5'-thioadenosine phosphorylase / adenosine deaminase: Tmel_1643.
(5) Inosine <=> Hypoxanthine. Inosine + Orthophosphate <=> Hypoxanthine + alpha-D-Ribose 1-phosphate (R01863, EC 2.4.2.1). Catalysed by purine-nucleoside phosphorylase: Tmel_0852, Tmel_1526; purine-nucleoside/S-methyl-5'-thioadenosine phosphorylase / adenosine deaminase: Tmel_1643.
(6) Hypoxanthine <=> Xanthine. Reaction R01768 or R01769. No gene is listed for this step.
(7) Xanthine <=> Urate. Reaction R02103 or R02107. No gene is listed for this step.

C10-C20 isoprenoid biosynthesis, bacteria (module M00364, partly present)
(1) Dimethylallyl diphosphate + Isopentenyl diphosphate <=> Geranyl diphosphate. Dimethylallyl diphosphate + Isopentenyl diphosphate <=> Diphosphate + Geranyl diphosphate (R01658, EC 2.5.1.1). Catalysed by geranylgeranyl diphosphate synthase, type I: Tmel_1363.
(2) Geranyl diphosphate + Isopentenyl diphosphate <=> trans,trans-Farnesyl diphosphate. Geranyl diphosphate + Isopentenyl diphosphate <=> Diphosphate + trans,trans-Farnesyl diphosphate (R02003, EC 2.5.1.10). Catalysed by geranylgeranyl diphosphate synthase, type I: Tmel_1363.
(3) trans,trans-Farnesyl diphosphate + Isopentenyl diphosphate <=> Geranylgeranyl diphosphate. trans,trans-Farnesyl diphosphate + Isopentenyl diphosphate <=> Diphosphate + Geranylgeranyl diphosphate (R02061, EC 2.5.1.29). Catalysed by geranylgeranyl diphosphate synthase, type I: Tmel_1363.

Thiamine salvage pathway, HMP/HET => TMP (module M00899, partly present)
(1) 5-(2-Hydroxyethyl)-4-methylthiazole <=> 4-Methyl-5-(2-phosphooxyethyl)thiazole. Reaction R04448. No gene is listed for this step.
(2) New starting compound: 4-Amino-5-hydroxymethyl-2-methylpyrimidine <=> 4-Amino-2-methyl-5-(phosphooxymethyl)pyrimidine. ATP + 4-Amino-5-hydroxymethyl-2-methylpyrimidine <=> ADP + 4-Amino-2-methyl-5-(phosphooxymethyl)pyrimidine (R03471, EC 2.7.1.49). Catalysed by hydroxymethylpyrimidine kinase / phosphomethylpyrimidine kinase / thiamine-phosphate diphosphorylase: Tmel_1594.
(3) 4-Amino-2-methyl-5-(phosphooxymethyl)pyrimidine <=> 4-Amino-5-hydroxymethyl-2-methylpyrimidine diphosphate. Reaction R04509 (Tmel_1594), as in step 7 of module M00127.
(4) 4-Amino-5-hydroxymethyl-2-methylpyrimidine diphosphate + 4-Methyl-5-(2-phosphooxyethyl)thiazole <=> Thiamin monophosphate. 4-Amino-5-hydroxymethyl-2-methylpyrimidine diphosphate + 4-Methyl-5-(2-phosphooxyethyl)thiazole <=> Diphosphate + Thiamin monophosphate (R03223, EC 2.5.1.3). Catalysed by hydroxymethylpyrimidine kinase / phosphomethylpyrimidine kinase / thiamine-phosphate diphosphorylase: Tmel_1594.

UDP-ManNAc3NAcA biosynthesis, UDP-GlcNAc => UDP-ManNAc3NAcA (module M01035, partly present)
(1) UDP-N-acetyl-alpha-D-glucosamine <=> UDP-N-acetyl-2-amino-2-deoxy-D-glucuronate. UDP-N-acetyl-alpha-D-glucosamine + 2 NAD+ + H2O <=> UDP-N-acetyl-2-amino-2-deoxy-D-glucuronate + 2 NADH + 2 H+ (R00421, EC 1.1.1.136). Catalysed by UDP-N-acetyl-D-glucosamine dehydrogenase: Tmel_1339.
(2) UDP-N-acetyl-2-amino-2-deoxy-D-glucuronate <=> UDP-2-acetamido-2-deoxy-alpha-D-ribo-hex-3-uluronate. UDP-N-acetyl-2-amino-2-deoxy-D-glucuronate + NAD+ <=> UDP-2-acetamido-2-deoxy-alpha-D-ribo-hex-3-uluronate + NADH + H+ (R10140, EC 1.1.1.335). Catalysed by UDP-N-acetyl-2-amino-2-deoxyglucuronate dehydrogenase: Tmel_1052.
(3) UDP-2-acetamido-2-deoxy-alpha-D-ribo-hex-3-uluronate <=> UDP-2-acetamido-3-amino-2,3-dideoxy-alpha-D-glucuronate. Reaction R10141. No gene is listed for this step.
(4) UDP-2-acetamido-3-amino-2,3-dideoxy-alpha-D-glucuronate <=> UDP-2,3-diacetamido-2,3-dideoxy-alpha-D-glucuronate. Reaction R10100. No gene is listed for this step.
(5) UDP-2,3-diacetamido-2,3-dideoxy-alpha-D-glucuronate <=> UDP-2,3-diacetamido-2,3-dideoxy-alpha-D-mannuronate (R09600, EC 5.1.3.23). Catalysed by UDP-GlcNAc3NAcA epimerase: Tmel_0366.

Methionine degradation (module M00035, partly present)
(1) L-Methionine <=> S-Adenosyl-L-methionine. Orthophosphate + Diphosphate + S-Adenosyl-L-methionine <=> ATP + L-Methionine + H2O (R00177, EC 2.5.1.6). Catalysed by S-adenosylmethionine synthetase: Tmel_1756.
(2) S-Adenosyl-L-methionine <=> S-Adenosyl-L-homocysteine. Reaction R04858. No gene is listed for this step.
(3) S-Adenosyl-L-homocysteine <=> L-Homocysteine. S-Adenosyl-L-homocysteine + H2O <=> Adenosine + L-Homocysteine (R00192, EC 3.13.2.1). Catalysed by adenosylhomocysteinase: Tmel_1765.
(4) L-Serine + L-Homocysteine <=> L-Cystathionine. Reaction R01290. No gene is listed for this step.

Polyamine biosynthesis, arginine => agmatine => putrescine => spermidine (module M00133, partly present)
(1) L-Arginine <=> Agmatine. Reaction R00566. No gene is listed for this step.
(2) Agmatine <=> Putrescine. Reaction R01157. No gene is listed for this step.
(3) New starting compound: S-Adenosyl-L-methionine <=> S-Adenosylmethioninamine. S-Adenosyl-L-methionine + H+ <=> S-Adenosylmethioninamine + CO2 (R00178, EC 4.1.1.50). Catalysed by S-adenosylmethionine decarboxylase: Tmel_0571.
(4) S-Adenosylmethioninamine + Putrescine <=> Spermidine. S-Adenosylmethioninamine + Putrescine <=> 5'-Methylthioadenosine + Spermidine (R01920, EC 2.5.1.16). Catalysed by spermidine synthase: Tmel_0570.

Propanoyl-CoA metabolism, propanoyl-CoA => succinyl-CoA (module M00741, partly present)
(1) Propanoyl-CoA <=> (S)-Methylmalonyl-CoA. Reaction R01859. No gene is listed for this step.
(2) (S)-Methylmalonyl-CoA <=> (R)-Methylmalonyl-CoA. (R)-Methylmalonyl-CoA <=> (S)-Methylmalonyl-CoA (R02765, EC 5.1.99.1). Catalysed by methylmalonyl-CoA/ethylmalonyl-CoA epimerase: Tmel_0586.
(3) (R)-Methylmalonyl-CoA <=> Succinyl-CoA (R00833, EC 5.4.99.2). Catalysed by methylmalonyl-CoA mutase, N-terminal domain: Tmel_1860; methylmalonyl-CoA mutase, C-terminal domain: Tmel_0582.

Phosphatidylethanolamine (PE) biosynthesis, PA => PS => PE (module M00093, partly present)
(1) Phosphatidate <=> CDP-diacylglycerol. CTP + Phosphatidate <=> Diphosphate + CDP-diacylglycerol (R01799, EC 2.7.7.41). Catalysed by phosphatidate cytidylyltransferase: Tmel_1280.
(2) CDP-diacylglycerol <=> Phosphatidylserine. CDP-diacylglycerol + L-Serine <=> CMP + Phosphatidylserine (R01800, EC 2.7.8.8). Catalysed by CDP-diacylglycerol---serine O-phosphatidyltransferase: Tmel_0872.
(3) Phosphatidylserine <=> Phosphatidylethanolamine. Reaction R02055. No gene is listed for this step.

Glycogen degradation, glycogen => glucose-6P (module M00855, partly present)
(1) Starch <=> D-Glucose 1-phosphate. Starch + Orthophosphate <=> Amylose + D-Glucose 1-phosphate (R02111, EC 2.4.1.1). Catalysed by glycogen phosphorylase: Tmel_1798; pullulanase: Tmel_0459.
(2) D-Glucose 1-phosphate <=> D-Glucose 6-phosphate (R08639, EC 5.4.2.2). Catalysed by phosphoglucomutase: Tmel_0757.

Guanine ribonucleotide degradation, GMP => Urate (module M00959, partly present)
(1) GMP <=> Guanosine. GMP + H2O <=> Guanosine + Orthophosphate (R01227, EC 3.1.3.5). Catalysed by 5'/3'-nucleotidase: Tmel_0836; 5'-nucleotidase / UDP-sugar diphosphatase: Tmel_0123.
(2) Guanosine <=> Guanine. Guanosine + Orthophosphate <=> Guanine + alpha-D-Ribose 1-phosphate (R02147, EC 2.4.2.1). Catalysed by purine-nucleoside phosphorylase: Tmel_0852, Tmel_1526; purine-nucleoside/S-methyl-5'-thioadenosine phosphorylase / adenosine deaminase: Tmel_1643.
(3) Guanine <=> Xanthine. Reaction R01676. No gene is listed for this step.
(4) Xanthine <=> Urate. Reaction R02103 or R02107. No gene is listed for this step.

Further reactions
  Hexanoyl-CoA <=> trans-Hex-2-enoyl-CoA. Hexanoyl-CoA + FAD <=> trans-Hex-2-enoyl-CoA + FADH2 (R04751, EC 1.3.8.1). Catalysed by butyryl-CoA dehydrogenase: Tmel_0656.
  3-Oxohexanoyl-CoA <=> Butanoyl-CoA + Acetyl-CoA. Acetyl-CoA + Butanoyl-CoA <=> CoA + 3-Oxohexanoyl-CoA (R01177, EC 2.3.1.9). Catalysed by acetyl-CoA C-acetyltransferase: Tmel_1134.
  Butanoyl-CoA <=> Crotonoyl-CoA. Butanoyl-CoA + FAD <=> FADH2 + Crotonoyl-CoA (R01175, EC 1.3.8.1). Catalysed by butyryl-CoA dehydrogenase: Tmel_0656.
  Acetoacetyl-CoA <=> Acetyl-CoA. 2 Acetyl-CoA <=> CoA + Acetoacetyl-CoA (R00238, EC 2.3.1.9). Catalysed by acetyl-CoA C-acetyltransferase: Tmel_1134.
  Malonyl-CoA + Acyl-carrier protein <=> Malonyl-[acyl-carrier protein]. Malonyl-CoA + Acyl-carrier protein <=> CoA + Malonyl-[acyl-carrier protein] (R01626, EC 2.3.1.39). Catalysed by [acyl-carrier-protein] S-malonyltransferase: Tmel_1589.
  Pyruvate <=> Phosphoenolpyruvate. ATP + Pyruvate + Orthophosphate <=> AMP + Phosphoenolpyruvate + Diphosphate (R00206, EC 2.7.9.1). Catalysed by pyruvate, orthophosphate dikinase: Tmel_0158.
  Succinate <=> Succinyl-CoA. ATP + Succinate + CoA <=> ADP + Orthophosphate + Succinyl-CoA (R00405, EC 6.2.1.5). Catalysed by succinyl-CoA synthetase alpha subunit: Tmel_1871; succinyl-CoA synthetase beta subunit: Tmel_1870.
  Succinyl-CoA <=> 2-Oxoglutarate. 2 Reduced ferredoxin + Succinyl-CoA + CO2 + 2 H+ <=> 2 Oxidized ferredoxin + 2-Oxoglutarate + CoA (R01197, EC 1.2.7.11, 1.2.7.3). Catalysed by 2-oxoglutarate/2-oxoacid ferredoxin oxidoreductase subunit alpha: Tmel_0104, Tmel_1896; 2-oxoglutarate/2-oxoacid ferredoxin oxidoreductase subunit beta: Tmel_0103, Tmel_1767; 2-oxoglutarate ferredoxin oxidoreductase subunit delta: Tmel_0105, Tmel_1897; 2-oxoglutarate ferredoxin oxidoreductase subunit gamma: Tmel_0102, Tmel_1768.
  (R)-3-Hydroxybutanoyl-CoA <=> Crotonoyl-CoA. (R)-3-Hydroxybutanoyl-CoA <=> Crotonoyl-CoA + H2O (R03027, EC 4.2.1.55). Catalysed by 3-hydroxybutyryl-CoA dehydratase: Tmel_0193.
  (2S)-Ethylmalonyl-CoA <=> (2R)-Ethylmalonyl-CoA (R09979, EC 5.1.99.1). Catalysed by methylmalonyl-CoA/ethylmalonyl-CoA epimerase: Tmel_0586.
  2-Oxoglutarate <=> L-Glutamate. L-Glutamate + NADP+ + H2O <=> 2-Oxoglutarate + Ammonia + NADPH + H+ (R00248, EC 1.4.1.13, 1.4.1.3). Catalysed by glutamate dehydrogenase (NAD(P)+): Tmel_0305, Tmel_0603; glutamate synthase (NADPH) small chain: Tmel_1138, Tmel_1222.
  D-Erythrose 4-phosphate + Glycerone phosphate <=> Sedoheptulose 1,7-bisphosphate. Sedoheptulose 1,7-bisphosphate <=> Glycerone phosphate + D-Erythrose 4-phosphate (R01829, EC 4.1.2.13). Catalysed by fructose-bisphosphate aldolase, class II: Tmel_1272.
  5'-Methylthioadenosine <=> 5-Methylthio-D-ribose. 5'-Methylthioadenosine + H2O <=> Adenine + 5-Methylthio-D-ribose (R01401, EC 3.2.2.9). Catalysed by adenosylhomocysteine nucleosidase: Tmel_0485.
  5'-Methylthioadenosine <=> S-Methyl-5-thio-D-ribose 1-phosphate. 5'-Methylthioadenosine + Orthophosphate <=> Adenine + S-Methyl-5-thio-D-ribose 1-phosphate (R01402, EC 2.4.2.28). Catalysed by purine-nucleoside/S-methyl-5'-thioadenosine phosphorylase / adenosine deaminase: Tmel_1643.
  S-Methyl-5-thio-D-ribose 1-phosphate <=> S-Methyl-5-thio-D-ribulose 1-phosphate (R04420, EC 5.3.1.23). Catalysed by methylthioribose-1-phosphate isomerase: Tmel_0254.
  (S)-3-Methyl-2-oxopentanoic acid <=> L-Isoleucine. L-Isoleucine + 2-Oxoglutarate <=> (S)-3-Methyl-2-oxopentanoic acid + L-Glutamate (R02199, EC 2.6.1.42). Catalysed by branched-chain amino acid aminotransferase: Tmel_0673.
  CTP + D-Ribitol 5-phosphate <=> CDP-ribitol. CTP + D-Ribitol 5-phosphate <=> Diphosphate + CDP-ribitol (R02921, EC 2.7.7.40). Catalysed by D-ribitol-5-phosphate cytidylyltransferase: Tmel_1925.
  L-2-Aminoadipate <=> 2-Oxoadipate. L-2-Aminoadipate + 2-Oxoglutarate <=> 2-Oxoadipate + L-Glutamate (R01939, EC 2.6.1.39). Catalysed by 2-aminoadipate transaminase: Tmel_0110.
  L-Histidinol phosphate <=> L-Histidinol. L-Histidinol phosphate + H2O <=> L-Histidinol + Orthophosphate (R03013, EC 3.1.3.15). Catalysed by histidinol-phosphatase (PHP family): Tmel_0785.
  Hydroxypyruvate <=> D-Glycerate. D-Glycerate + NAD+ <=> Hydroxypyruvate + NADH + H+ (R01388, EC 1.1.1.26, 1.1.1.81). Catalysed by glyoxylate reductase: Tmel_0892; hydroxypyruvate reductase: Tmel_0112.
  D-Glycerate <=> 2-Phospho-D-glycerate. D-Glycerate + ATP <=> 2-Phospho-D-glycerate + ADP (R08572, EC 2.7.1.165). Catalysed by glycerate 2-kinase: Tmel_0085.
  alpha-D-Glucose 6-phosphate <=> beta-D-Glucose 6-phosphate (R02739, EC 5.3.1.9). Catalysed by glucose-6-phosphate isomerase: Tmel_1843.
  L-Glutamate <=> L-Glutamyl-tRNA(Glu). tRNA(Glu) + L-Glutamate + ATP <=> L-Glutamyl-tRNA(Glu) + Diphosphate + AMP (R05578, EC 6.1.1.24). Catalysed by nondiscriminating glutamyl-tRNA synthetase: Tmel_0065, Tmel_1176.
  Glyoxylate + L-Glutamate <=> 2-Oxoglutarate + Glycine. Glycine + 2-Oxoglutarate <=> Glyoxylate + L-Glutamate (R00372, EC 2.6.1.-). Catalysed by 2-aminoadipate transaminase: Tmel_0110.
  Glyoxylate <=> Glycine. L-Alanine + Glyoxylate <=> Pyruvate + Glycine (R00369, EC 2.6.1.-). Catalysed by 2-aminoadipate transaminase: Tmel_0110.
  Hydroxypyruvate <=> D-Glycerate. D-Glycerate + NADP+ <=> Hydroxypyruvate + NADPH + H+ (R01392, EC 1.1.1.81). Catalysed by hydroxypyruvate reductase: Tmel_0112.
  Uridine <=> alpha-D-Ribose 1-phosphate. Uridine + Orthophosphate <=> Uracil + alpha-D-Ribose 1-phosphate (R01876, EC 2.4.2.2). Catalysed by pyrimidine-nucleoside phosphorylase: Tmel_1840.
  D-Ribulose 1-phosphate <=> Glycerone phosphate. D-Ribulose 1-phosphate <=> Glycerone phosphate + Glycolaldehyde (R12696, EC 4.1.2.17). Catalysed by L-fuculose-phosphate aldolase: Tmel_1861.
  UDP-glucose <=> UDP-glucuronate. UDP-glucose + H2O + 2 NAD+ <=> UDP-glucuronate + 2 NADH + 2 H+ (R00286, EC 1.1.1.22). Catalysed by UDPglucose 6-dehydrogenase: Tmel_1067.
  L-Cystathionine <=> L-Homocysteine. L-Cystathionine + H2O <=> L-Homocysteine + Ammonia + Pyruvate (R01286, EC 4.4.1.13). Catalysed by cysteine-S-conjugate beta-lyase: Tmel_1259.
  L-Homocysteine <=> L-Methionine. 5-Methyltetrahydrofolate + L-Homocysteine <=> Tetrahydrofolate + L-Methionine (R00946, EC 2.1.1.13). Catalysed by 5-methyltetrahydrofolate--homocysteine methyltransferase: Tmel_0729.
  L-Leucine <=> 4-Methyl-2-oxopentanoate. L-Leucine + 2-Oxoglutarate <=> 4-Methyl-2-oxopentanoate + L-Glutamate (R01090, EC 2.6.1.42). Catalysed by branched-chain amino acid aminotransferase: Tmel_0673.
  Oxaloacetate <=> L-Aspartate. L-Aspartate + 2-Oxoglutarate <=> Oxaloacetate + L-Glutamate (R00355, EC 2.6.1.1). Catalysed by aspartate aminotransferase: Tmel_0376, Tmel_1242.
  N-Acetyl-L-glutamate 5-semialdehyde <=> N-Acetylornithine. N-Acetylornithine + 2-Oxoglutarate <=> N-Acetyl-L-glutamate 5-semialdehyde + L-Glutamate (R02283, EC 2.6.1.11). Catalysed by acetylornithine/N-succinyldiaminopimelate aminotransferase: Tmel_1879.
  Anthraniloyl-CoA <=> 2-Methylquinolin-4-ol. Anthraniloyl-CoA + 2 Malonyl-CoA <=> 2-Methylquinolin-4-ol + 3 CO2 + 3 CoA (R12049, EC 2.3.1.-). Catalysed by acyl carrier protein: Tmel_0310, Tmel_1537.
  Indoleglycerol phosphate <=> Indole. Indoleglycerol phosphate <=> Indole + D-Glyceraldehyde 3-phosphate (R02340, EC 4.2.1.20). Catalysed by tryptophan synthase beta chain: Tmel_0725.
  Shikimate <=> Shikimate 3-phosphate. ATP + Shikimate <=> ADP + Shikimate 3-phosphate (R02412, EC 2.7.1.71). Catalysed by shikimate kinase: Tmel_0430.
  5,10-Methylenetetrahydrofolate <=> 5-Methyltetrahydrofolate. 5-Methyltetrahydrofolate + NAD+ <=> 5,10-Methylenetetrahydrofolate + NADH + H+ (R07168, EC 1.5.1.54). Catalysed by methylenetetrahydrofolate reductase (NADH): Tmel_0731.
  Thiamin monophosphate <=> Thiamine. Thiamin monophosphate + H2O <=> Thiamine + Orthophosphate (R02135, EC 3.1.3.1, 3.1.3.100). Catalysed by alkaline phosphatase: Tmel_1137; ribosome biogenesis GTPase / thiamine phosphate phosphatase: Tmel_1505.
  Thiamine <=> Thiamin diphosphate. ATP + Thiamine <=> AMP + Thiamin diphosphate (R00619, EC 2.7.6.2). Catalysed by thiamine pyrophosphokinase: Tmel_0036.
  2-trans,6-trans-Farnesal <=> Farnesoic acid. 2-trans,6-trans-Farnesal + NAD+ + H2O <=> Farnesoic acid + NADH + H+ (R08146, EC 1.2.1.3). Catalysed by aldehyde dehydrogenase (NAD+): Tmel_1830.
  5,6-Dihydrouracil <=> 3-Ureidopropionate. 5,6-Dihydrouracil + H2O <=> 3-Ureidopropionate (R02269, EC 3.5.2.2). Catalysed by dihydropyrimidinase: Tmel_0119.
  (R)-5,6-Dihydrothymine <=> (R)-3-Ureidoisobutyrate. (R)-5,6-Dihydrothymine + H2O <=> (R)-3-Ureidoisobutyrate (R03055, EC 3.5.2.2). Catalysed by dihydropyrimidinase: Tmel_0119.
  Dethiobiotin <=> Biotin. Dethiobiotin + Sulfur donor + 2 S-Adenosyl-L-methionine + 2 e- + 2 H+ <=> Biotin + 2 L-Methionine + 2 5'-Deoxyadenosine (R01078, EC 2.8.1.6). Catalysed by biotin synthase: Tmel_1597.
  Starch <=> Maltodextrin. Starch + n H2O <=> (n+1) Maltodextrin (R11261, EC 3.2.1.68). Catalysed by isoamylase: Tmel_0548.
  (Gal)1 (GlcNAc)2 (S)1 <=> (Gal)1 (GlcNAc)1 (S)1. G13074 + H2O <=> G01391 + N-Acetyl-D-glucosamine (R07809, EC 3.2.1.52). Catalysed by hexosaminidase: Tmel_1226.
  (Gal)1 (GlcNAc)2 (S)2 <=> (Gal)1 (GlcNAc)1 (S)1. G13073 + H2O <=> G01391 + N-Acetyl-D-glucosamine 6-sulfate (R07810, EC 3.2.1.52). Catalysed by hexosaminidase: Tmel_1226.
  S-Adenosyl-L-homocysteine <=> S-Ribosyl-L-homocysteine. S-Adenosyl-L-homocysteine + H2O <=> S-Ribosyl-L-homocysteine + Adenine (R00194, EC 3.2.2.9). Catalysed by adenosylhomocysteine nucleosidase: Tmel_0485.
  7,8-Dihydroneopterin 3'-triphosphate <=> 6-Pyruvoyltetrahydropterin. 7,8-Dihydroneopterin 3'-triphosphate <=> 6-Pyruvoyltetrahydropterin + Triphosphate (R04286, EC 4.2.3.12). Catalysed by 6-pyruvoyltetrahydropterin/6-carboxytetrahydropterin synthase: Tmel_1258.
  Glycine + NAD+ <=> ADP-5-ethyl-4-methylthiazole-2-carboxylate. NAD+ + Glycine + Hydrogen sulfide <=> Nicotinamide + ADP-5-ethyl-4-methylthiazole-2-carboxylate + 3 H2O (R12026, EC 2.4.2.59). Catalysed by sulfide-dependent adenosine diphosphate thiazole synthase: Tmel_1590.
  Ammonia <=> L-Glutamine. ATP + L-Glutamate + Ammonia <=> ADP + Orthophosphate + L-Glutamine (R00253, EC 6.3.1.2). Catalysed by glutamine synthetase: Tmel_0990, Tmel_1635.
  Carbamoyl phosphate <=> L-Citrulline. Carbamoyl phosphate + L-Ornithine <=> Orthophosphate + L-Citrulline (R01398, EC 2.1.3.3). Catalysed by ornithine carbamoyltransferase: Tmel_1814.
  Indoleglycerol phosphate <=> L-Tryptophan. L-Serine + Indoleglycerol phosphate <=> L-Tryptophan + D-Glyceraldehyde 3-phosphate + H2O (R02722, EC 4.2.1.20). Catalysed by tryptophan synthase beta chain: Tmel_0725.
  (2R)-O-Phospho-3-sulfolactate <=> (2R)-3-Sulfolactate. (2R)-O-Phospho-3-sulfolactate + H2O <=> (2R)-3-Sulfolactate + Orthophosphate (R05789, EC 3.1.3.71). Catalysed by 2-phosphosulfolactate phosphatase: Tmel_0377.
  L-Tyrosine <=> 3-(4-Hydroxyphenyl)pyruvate. L-Tyrosine + 2-Oxoglutarate <=> 3-(4-Hydroxyphenyl)pyruvate + L-Glutamate (R00734, EC 2.6.1.1). Catalysed by aspartate aminotransferase: Tmel_0376, Tmel_1242.
  Propanoyl-CoA <=> Propenoyl-CoA. Electron-transferring flavoprotein + Propanoyl-CoA <=> Reduced electron-transferring flavoprotein + Propenoyl-CoA (R04432, EC 1.3.8.1). Catalysed by butyryl-CoA dehydrogenase: Tmel_0656.
  O-Phospho-L-homoserine <=> L-Threonine. O-Phospho-L-homoserine + H2O <=> L-Threonine + Orthophosphate (R01466, EC 4.2.3.1). Catalysed by threonine synthase: Tmel_1324.
  L-Serine <=> Pyruvate. L-Serine <=> Pyruvate + Ammonia (R00220, EC 4.3.1.17). Catalysed by L-serine dehydratase: Tmel_0336, Tmel_0337.
  3-Aminopropanal <=> beta-Alanine. 3-Aminopropanal + NAD+ + H2O <=> beta-Alanine + NADH + H+ (R00904, EC 1.2.1.3). Catalysed by aldehyde dehydrogenase (NAD+): Tmel_1830.
  Decaprenol phosphate + UDP-N-acetyl-D-glucosamine <=> GlcNAc-pyrophosphoryldecaprenol. UDP-N-acetyl-D-glucosamine + Decaprenol phosphate <=> UMP + GlcNAc-pyrophosphoryldecaprenol (R12075, EC 2.7.8.35). Catalysed by UDP-GlcNAc:undecaprenyl-phosphate/decaprenyl-phosphate GlcNAc-1-phosphate transferase: Tmel_0666.
  GDP-4-dehydro-6-deoxy-D-mannose <=> GDP-4-amino-4,6-dideoxy-alpha-D-mannose. GDP-4-amino-4,6-dideoxy-alpha-D-mannose + 2-Oxoglutarate <=> GDP-4-dehydro-6-deoxy-D-mannose + L-Glutamate (R10460, EC 2.6.1.102). Catalysed by perosamine synthetase: Tmel_1881.
  1D-myo-Inositol 3-phosphate <=> myo-Inositol. 1D-myo-Inositol 3-phosphate + H2O <=> myo-Inositol + Orthophosphate (R01187, EC 3.1.3.25). Catalysed by myo-inositol-1(or 4)-monophosphatase: Tmel_1174.
  N4-Acetylaminobutanal <=> 4-Acetamidobutanoate. N4-Acetylaminobutanal + NAD+ + H2O <=> 4-Acetamidobutanoate + NADH + H+ (R05050, EC 1.2.1.3). Catalysed by aldehyde dehydrogenase (NAD+): Tmel_1830.
  UDP-alpha-D-galactose <=> UDP-glucose. UDP-glucose <=> UDP-alpha-D-galactose (R00291, EC 5.1.3.2). Catalysed by UDP-glucose 4-epimerase: Tmel_0155, Tmel_0418, Tmel_1081.
  1-Acyl-sn-glycerol 3-phosphate <=> Phosphatidate. Phosphatidate + CoA <=> 1-Acyl-sn-glycerol 3-phosphate + Acyl-CoA (R02241, EC 2.3.1.51). Catalysed by 1-acyl-sn-glycerol-3-phosphate acyltransferase: Tmel_0129.
  Octanoyl-[acp] <=> [Glycine cleavage system H]-N6-octanoyl-L-lysine. Octanoyl-[acp] + Glycine cleavage system H <=> [Glycine cleavage system H]-N6-octanoyl-L-lysine + Acyl-carrier protein (R12428, EC 2.3.1.181). Catalysed by lipoyl(octanoyl) transferase: Tmel_0280.
  2,5-Dioxopentanoate <=> 2-Oxoglutarate. 2,5-Dioxopentanoate + NADP+ + H2O <=> 2-Oxoglutarate + NADPH + H+ (R00264, EC 1.2.1.3). Catalysed by aldehyde dehydrogenase (NAD+): Tmel_1830.
  dTDP-4-oxo-6-deoxy-D-glucose <=> dTDP-4-amino-4,6-dideoxy-D-galactose. dTDP-4-amino-4,6-dideoxy-D-galactose + 2-Oxoglutarate <=> dTDP-4-oxo-6-deoxy-D-glucose + L-Glutamate (R04438, EC 2.6.1.59). Catalysed by dTDP-4-amino-4,6-dideoxygalactose transaminase: Tmel_0509.
  Phenylpyruvate <=> L-Phenylalanine. L-Phenylalanine + 2-Oxoglutarate <=> Phenylpyruvate + L-Glutamate (R00694, EC 2.6.1.1). Catalysed by aspartate aminotransferase: Tmel_0376, Tmel_1242.
  alpha-D-Glucose 6-phosphate <=> D-Glucose 1-phosphate. D-Glucose 1-phosphate <=> alpha-D-Glucose 6-phosphate (R00959, EC 5.4.2.2). Catalysed by phosphoglucomutase: Tmel_0757.
  L-Ornithine <=> D-Ornithine (R00672, EC 5.1.1.12). Catalysed by ornithine racemase: Tmel_0058.
  L-Glutamate 5-semialdehyde <=> L-Glutamate. L-Glutamate 5-semialdehyde + NADP+ + H2O <=> L-Glutamate + NADPH + H+ (R13148, EC 1.2.1.88). Catalysed by 1-pyrroline-5-carboxylate dehydrogenase: Tmel_0014.
  L-Ornithine <=> Putrescine. L-Ornithine <=> Putrescine + CO2 (R00670, EC 4.1.1.17). Catalysed by ornithine decarboxylase: Tmel_1333.
  UDP-N-acetyl-alpha-D-glucosamine <=> UDP-N-acetyl-D-mannosamine (R00420, EC 5.1.3.14). Catalysed by UDP-N-acetylglucosamine 2-epimerase (non-hydrolysing): Tmel_0815.
  Ubiquinone + NADH + H+ => Ubiquinol + NAD+. Ubiquinone + NADH + H+ + 4 H+ <=> Ubiquinol + NAD+ + 4 H+ (R11945, EC 7.1.1.2). Catalysed by NADH-quinone oxidoreductase subunit B: Tmel_1219; NADH-quinone oxidoreductase subunit C: Tmel_1220; NADH-quinone oxidoreductase subunit D: Tmel_1221; NADH-quinone oxidoreductase subunit E: Tmel_1169, Tmel_1172; NADH-quinone oxidoreductase subunit F: Tmel_1170; NADH-quinone oxidoreductase subunit H: Tmel_1218.
  D-Ribose 5-phosphate <=> 5-Phospho-alpha-D-ribose 1-diphosphate. ATP + D-Ribose 5-phosphate <=> AMP + 5-Phospho-alpha-D-ribose 1-diphosphate (R01049, EC 2.7.6.1). Catalysed by ribose-phosphate pyrophosphokinase: Tmel_0161.
  D-Ribose 5-phosphate + D-Glyceraldehyde 3-phosphate + L-Glutamine <=> Pyridoxal phosphate. D-Ribose 5-phosphate + D-Glyceraldehyde 3-phosphate + L-Glutamine <=> Pyridoxal phosphate + L-Glutamate + 3 H2O + Orthophosphate (R10089, EC 4.3.3.6). Catalysed by pyridoxal 5'-phosphate synthase pdxS subunit: Tmel_1859; pyridoxal 5'-phosphate synthase pdxT subunit: Tmel_1858.
  2-Oxoadipate <=> Glutaryl-CoA. 2-Oxoadipate + CoA + NAD+ <=> Glutaryl-CoA + CO2 + NADH + H+ (R01933, EC 1.2.1.-). Catalysed by dihydrolipoyl dehydrogenase: Tmel_0825.
  Malonyl-[acyl-carrier protein] + Hexadecanoyl-[acp] <=> 3-Oxostearoyl-[acp]. Hexadecanoyl-[acp] + Malonyl-[acyl-carrier protein] <=> 3-Oxostearoyl-[acp] + Acyl-carrier protein + CO2 (R07762, EC 2.3.1.179). Catalysed by 3-oxoacyl-[acyl-carrier-protein] synthase II: Tmel_1585.
  3-Oxostearoyl-[acp] <=> (3R)-3-Hydroxyoctadecanoyl-[acyl-carrier protein]. 3-Oxostearoyl-[acp] + NADPH + H+ <=> (3R)-3-Hydroxyoctadecanoyl-[acyl-carrier protein] + NADP+ (R07763, EC 1.1.1.100). Catalysed by 3-oxoacyl-[acyl-carrier protein] reductase: Tmel_1835.
  (3R)-3-Hydroxyoctadecanoyl-[acyl-carrier protein] <=> (2E)-Octadecenoyl-[acp]. (3R)-3-Hydroxyoctadecanoyl-[acyl-carrier protein] <=> (2E)-Octadecenoyl-[acp] + H2O (R07764, EC 2.3.1.-, 4.2.1.-). Catalysed by 3-hydroxyacyl-[acyl-carrier-protein] dehydratase: Tmel_1586.
  (2E)-Octadecenoyl-[acp] <=> Octadecanoyl-[acyl-carrier protein]. (2E)-Octadecenoyl-[acp] + NADH + H+ <=> Octadecanoyl-[acyl-carrier protein] + NAD+ (R07765, EC 1.3.1.9). Catalysed by enoyl-[acyl-carrier protein] reductase II: Tmel_1587.
